thioredoxin pathway in Zea mays
Subsystem of Evidenced-Zma-Model_SEED_model (cropsinsilico/tissue-specific-FBA-models), a genome-scale metabolic model of Zea mays. It holds 3 reactions and 10 genes.
The model file names no subsystems; reactions are grouped by the subsystem or pathway that their identifiers have in BiGG, VMH, KEGG or MetaCyc, so a group may be only a fragment of its pathway.

- H+ + NADP + Red-Thioredoxin ⇌ NADPH + Ox-Thioredoxin in the cytosol_0. NADPH-thioredoxin reductase (EC 1.8.1.9), encoded by GRMZM2G164948_T01.CDS or GRMZM2G136522_T03.CDS or GRMZM5G841142_T02.CDS or GRMZM2G136522_T04.CDS or GRMZM2G164948_T02.CDS or GRMZM2G136522_T02.CDS or GRMZM2G164948_T03.CDS or GRMZM2G136522_T01.CDS or GRMZM5G841142_T01.CDS or GRMZM5G889769_T01.CDS.
- H+ + NADP + Red-Thioredoxin ⇌ NADPH + Ox-Thioredoxin in the plastid_0. NADP-thioredoxin reductase (EC 1.8.1.9), encoded by GRMZM2G136522_T04.CDS or GRMZM2G136522_T02.CDS or GRMZM2G136522_T01.CDS or GRMZM2G136522_T03.CDS.
- NADPH + Ox-Thioredoxin → H+ + NADP + Red-Thioredoxin in the mitochondria_0. NADPH-thioredoxin reductase m0 (EC 1.8.1.9), encoded by GRMZM5G841142_T02.CDS or GRMZM2G164948_T02.CDS or GRMZM2G164948_T01.CDS or GRMZM2G164948_T03.CDS or GRMZM5G841142_T01.CDS or GRMZM5G889769_T01.CDS.